One subsystem of Lactobacillus aviarius strain UMNLAv7 (Tjmoutinho/Lactobacillus), a genome-scale metabolic model of Ligilactobacillus aviarius: 36 reactions and 30 genes.
The model file names no subsystems; reactions are grouped by the subsystem or pathway that their identifiers have in BiGG, VMH, KEGG or MetaCyc, so a group may be only a fragment of its pathway.

- ATP + CMP + H+ <-> ADP + CDP in the cytosol. ATP:CMP phosphotransferase (EC 2.7.4.14, 2.7.4.25), encoded by 1606__SBML_DOT8SBML_DOT__peg_._1388.
- CDP + trdrd -> H2O + dCDP + trdox in the cytosol. 2'-Deoxycytidine diphosphate:oxidized-thioredoxin 2'-oxidoreductase (EC 1.17.4.1), encoded by 1606__SBML_DOT8SBML_DOT__peg_._1147 and 1606__SBML_DOT8SBML_DOT__peg_._1148 and 1606__SBML_DOT8SBML_DOT__peg_._1149.
- ATP + H+ + dCMP <-> ADP + dCDP in the cytosol. ATP:dCMP phosphotransferase (EC 2.7.4.14, 2.7.4.25), encoded by 1606__SBML_DOT8SBML_DOT__peg_._1388.
- NADPH + H+ + trdox <-> NADP + trdrd in the cytosol. NADPH:oxidized-thioredoxin oxidoreductase (EC 1.6.4.5, 1.8.1.9), encoded by 1606__SBML_DOT8SBML_DOT__peg_._1252 or 1606__SBML_DOT8SBML_DOT__peg_._1279.
- UDP + trdrd -> H2O + dUDP + trdox in the cytosol. 2'-Deoxyuridine 5'-diphosphate:oxidized-thioredoxin 2'-oxidoreductase (EC 1.17.4.1), encoded by 1606__SBML_DOT8SBML_DOT__peg_._1147 and 1606__SBML_DOT8SBML_DOT__peg_._1148 and 1606__SBML_DOT8SBML_DOT__peg_._1149.
- ATP + H+ + dUMP <-> ADP + dUDP in the cytosol. ATP:dUMP phosphotransferase (EC 2.7.4.4, 2.7.4.9), encoded by 1606__SBML_DOT8SBML_DOT__peg_._205.
- CTP + trdrd -> H2O + dCTP + trdox in the cytosol. 2'-Deoxyuridine 5'-triphosphate:oxydized-thioredoxin 2'-oxidoreductase (EC 1.17.4.2), no gene assigned.
- H2O + H+ + Cytosine -> NH3 + Uracil in the cytosol. Cytosine aminohydrolase (EC 3.5.4.1), encoded by 1606__SBML_DOT8SBML_DOT__peg_._580.
- Uracil + ribose-5-phosphate -> H2O + Pseudouridine 5'-phosphate in the cytosol. uracil hydro-lyase (adding D-ribose 5-phosphate;pseudouridine-5'-phosphate-forming) (EC 3.2.-.-, 4.2.1.70), encoded by 1606__SBML_DOT8SBML_DOT__peg_._1393 and 1606__SBML_DOT8SBML_DOT__peg_._277 and 1606__SBML_DOT8SBML_DOT__peg_._352.
- Uracil + PRPP -> PPi + H+ + UMP in the cytosol. UMP:diphosphate phospho-alpha-D-ribosyltransferase (EC 2.4.2.9), encoded by 1606__SBML_DOT8SBML_DOT__peg_._351 and 1606__SBML_DOT8SBML_DOT__peg_._454.
- GTP + Uridine <-> GDP + H+ + UMP in the cytosol. GTP:uridine 5'-phosphotransferase (EC 2.7.1.48), encoded by 1606__SBML_DOT8SBML_DOT__peg_._327.
- ATP + H+ + UMP <-> ADP + UDP in the cytosol. ATP:UMP phosphotransferase (EC 2.7.4.14, 2.7.4.22, 2.7.4.4), encoded by 1606__SBML_DOT8SBML_DOT__peg_._989 or 1606__SBML_DOT8SBML_DOT__peg_._205.
- ATP + Uridine <-> ADP + H+ + UMP in the cytosol. ATP:uridine 5'-phosphotransferase (EC 2.7.1.48), encoded by 1606__SBML_DOT8SBML_DOT__peg_._327.
- ITP + Uridine <-> H+ + IDP + UMP in the cytosol. ITP:uridine 5'-phosphotransferase (EC 2.7.1.48), encoded by 1606__SBML_DOT8SBML_DOT__peg_._327.
- ITP + Cytidine <-> CMP + H+ + IDP in the cytosol. ITP:cytidine 5'-phosphotransferase (EC 2.7.1.48), encoded by 1606__SBML_DOT8SBML_DOT__peg_._1388.
- H2O + H+ + dCMP -> NH3 + dUMP in the cytosol. dCMP aminohydrolase (EC 3.5.4.12), encoded by 1606__SBML_DOT8SBML_DOT__peg_._761.
- ATP + Deoxyuridine <-> ADP + H+ + dUMP in the cytosol. ATP:deoxyuridine 5'-phosphotransferase (EC 2.7.1.21), encoded by 1606__SBML_DOT8SBML_DOT__peg_._450.
- 5-10-Methylenetetrahydrofolate + dUMP -> dTMP + Dihydrofolate in the cytosol. 5,10-Methylenetetrahydrofolate:dUMP C-methyltransferase (EC 2.1.1.45), encoded by 1606__SBML_DOT8SBML_DOT__peg_._1379.
- ATP + Thymidine <-> ADP + H+ + dTMP in the cytosol. ATP:thymidine 5'-phosphotransferase (EC 2.7.1.21), encoded by 1606__SBML_DOT8SBML_DOT__peg_._450.
- ATP + H+ + dTMP <-> ADP + dTDP in the cytosol. ATP:dTMP phosphotransferase (EC 2.7.4.12, 2.7.4.13, 2.7.4.9), encoded by 1606__SBML_DOT8SBML_DOT__peg_._1158.
- PRPP + Orotate -> PPi + H+ + Orotidylic acid in the cytosol. Orotidine-5'-phosphate:diphosphate phospho-alpha-D-ribosyl-transferase (EC 2.4.2.10), encoded by 1606__SBML_DOT8SBML_DOT__peg_._344 or 1606__SBML_DOT8SBML_DOT__peg_._359.
- H+ + Orotidylic acid -> CO2 + UMP in the cytosol. orotidine-5'-phosphate carboxy-lyase (UMP-forming) (EC 4.1.1.23), encoded by 1606__SBML_DOT8SBML_DOT__peg_._345.
- H2O + S-Dihydroorotate <-> H+ + N-Carbamoyl-L-aspartate in the cytosol. (S)-Dihydroorotate amidohydrolase (EC 3.5.2.3), encoded by 1606__SBML_DOT8SBML_DOT__peg_._349.
- GTP + Cytidine <-> GDP + CMP + H+ in the cytosol. GTP:cytidine 5'-phosphotransferase (EC 2.7.1.-, 2.7.1.48), encoded by 1606__SBML_DOT8SBML_DOT__peg_._327.
- H2O + 2',3'-Cyclic CMP -> H+ + 3'-CMP in the cytosol. 2',3'-Cyclic CMP 3'-nucleotidohydrolase (EC 3.1.4.16), encoded by 1606__SBML_DOT8SBML_DOT__peg_._881.
- H2O + 2',3'-Cyclic UMP -> H+ + 3'-UMP in the cytosol. 2',3'-Cyclic UMP 3'-nucleotidohydrolase (EC 3.1.4.16), encoded by 1606__SBML_DOT8SBML_DOT__peg_._881.
- H2O + ATP + L-Glutamine + UTP -> ADP + Phosphate + L-Glutamate + CTP + 2 H+ in the cytosol. UTP:L-glutamine amido-ligase (ADP-forming) (EC 6.3.4.2), encoded by 1606__SBML_DOT8SBML_DOT__peg_._1286.
- ATP + NH3 + UTP <-> ADP + Phosphate + CTP + 2 H+ in the cytosol. UTP:ammonia ligase(ADP-forming) (EC 6.3.4.2), encoded by 1606__SBML_DOT8SBML_DOT__peg_._1286.
- H2O + H+ + 5-Methylcytosine -> NH3 + Thymine in the cytosol. 5-Methylcytosine aminohydrolase (EC 3.5.4.1), encoded by 1606__SBML_DOT8SBML_DOT__peg_._580.
- H2O + 2 ATP + L-Glutamine + H2CO3 -> 2 ADP + Phosphate + L-Glutamate + 2 H+ + Carbamoylphosphate in the cytosol. hydrogen-carbonate:L-glutamine amido-ligase (ADP-forming, carbamate-phosphorylating) (EC 6.3.5.5), encoded by 1606__SBML_DOT8SBML_DOT__peg_._347 and 1606__SBML_DOT8SBML_DOT__peg_._348.
- L-Aspartate + Carbamoylphosphate -> Phosphate + H+ + N-Carbamoyl-L-aspartate in the cytosol. Carbamoyl-phosphate:L-aspartate carbamoyltransferase (EC 2.1.3.2), encoded by 1606__SBML_DOT8SBML_DOT__peg_._350.
- ATP + Cytidine <-> ADP + CMP + H+ in the cytosol. ATP:cytidine 5'-phosphotransferase (EC 2.7.1.-, 2.7.1.213, 2.7.1.48), encoded by 1606__SBML_DOT8SBML_DOT__peg_._327.
- UTP + Cytidine <-> UDP + CMP + H+ in the cytosol. UTP:cytidine 5'-phosphotransferase (EC 2.7.1.48), encoded by 1606__SBML_DOT8SBML_DOT__peg_._327.
- H2O + H+ + Deoxycytidine -> NH3 + Deoxyuridine in the cytosol. Deoxycytidine aminohydrolase (EC 3.5.4.14, 3.5.4.5), encoded by 1606__SBML_DOT8SBML_DOT__peg_._789.
- H2O + H+ + Cytidine -> NH3 + Uridine in the cytosol. Cytidine aminohydrolase (EC 3.5.4.5), encoded by 1606__SBML_DOT8SBML_DOT__peg_._789.
- H2O + dUTP -> PPi + 2 H+ + dUMP in the cytosol. dUTP nucleotidohydrolase (EC 3.6.1.19, 3.6.1.23), encoded by 1606__SBML_DOT8SBML_DOT__peg_._1346.

Subsystem: Pyrimidine metabolism